Heme synthesis in Mus musculus
Subsystem of Post-synaptic neuron GSMM (SchroederLabWSU/ecMMU1868-TPS), a genome-scale metabolic model of Mus musculus. It holds 21 reactions and 10 genes.

1. Nadh biliverdin reductase, EC 1.3.1.24
   Biliverdin + H+ + NADH + 1.35457 prot_A0A0U1RPU7 => Bilirubin + NAD+  (cytoplasm)
   Genes: Blvrb
   Rhea 15797, 15798; KEGG R02391; MetaNetX MNXR96260

2. Nadh biliverdin reductase, EC 1.3.1.24
   Biliverdin + H+ + NADH + 0.373029 prot_A2ASB7 => Bilirubin + NAD+  (cytoplasm)
   Genes: Blvra
   Rhea 15797, 15798; KEGG R02391; MetaNetX MNXR96260

3. Fe3+ Reduction (Ascorbate)
   L-Ascorbate [extracellular] + 2 Iron (Fe3+) [extracellular] + 36.7847 prot_B2RVP1 [cytoplasm] => Dehydroascorbide [extracellular] + 2 Iron (Fe2+) [extracellular] + H+ [extracellular]
   Genes: Cybrd1

4. 5 Aminolevulinate mitochondrial transport
   5-Amino-4-Oxopentanoate [cytoplasm] => 5-Amino-4-Oxopentanoate [mitochondrion]
   MetaNetX MNXR95062

5. 5 Aminolevulinate mitochondrial transport (reversible)
   5-Amino-4-Oxopentanoate [mitochondrion] => 5-Amino-4-Oxopentanoate [cytoplasm]
   MetaNetX MNXR95062

6. Porphobilinogen synthase, EC 4.2.1.24
   2 5-Amino-4-Oxopentanoate + 0.378175 prot_O89061 => 2 H2O + H+ + Porphobilinogen  (cytoplasm)
   Genes: Alad
   Rhea 24064, 24065; KEGG R00036; MetaNetX MNXR103095

7. Hydroxymethylbilane synthase, EC 2.5.1.61, 4.3.1.8
   H2O + 4 Porphobilinogen + 57.2763 prot_A0A1L1SU93 => Hydroxymethylbilane + 4 Ammonium  (cytoplasm)
   Genes: Hmbs
   Rhea 13185, 13186; KEGG R00084; MetaNetX MNXR100658

8. HMR 4771 (reversible)
   Hydroxymethylbilane + 0.910841 prot_standard => Uroporphyrinogeni + H2O  (cytoplasm)

9. HMR 4771
   Uroporphyrinogeni + H2O + 0.910841 prot_standard => Hydroxymethylbilane  (cytoplasm)

10. Uroporphyrinogen-III synthase, EC 4.2.1.75
   Hydroxymethylbilane + 39.0313 prot_A0A1B0GR97 => H2O + Uroporphyrinogen Iii  (cytoplasm)
   Genes: Uros
   Rhea 18965, 18966; KEGG R03165; MetaNetX MNXR105139

11. RE3637C
   0.910841 prot_standard + Uroporphyrinogen Iii => Uroporphyrin I  (cytoplasm)

12. Uroporphyrinogen decarboxylase (uroporphyrinogen III), EC 4.1.1.37
   4 H+ + 1167.03 prot_A0A0A0MQG7 + Uroporphyrinogen Iii => 4 CO2 + Coproporphyrinogen Iii  (cytoplasm)
   Genes: Urod
   Rhea 19865, 19866; KEGG R03197; MetaNetX MNXR105140

13. Coproporphyrinogen oxidase (O2 required), EC 1.3.3.3
   Coproporphyrinogen Iii + 2 H+ + Oxygen + 812.337 prot_P36552 => 2 CO2 + 2 H2O + Protoporphyrinogen Ix  (cytoplasm)
   Genes: Cpox
   Rhea 18257, 18258; KEGG R03220; MetaNetX MNXR96880

14. Protoporphyrinogen IX mitochondrial transport
   Protoporphyrinogen Ix [cytoplasm] => Protoporphyrinogen Ix [mitochondrion]
   MetaNetX MNXR103127

15. Protoporphyrinogen IX mitochondrial transport (reversible)
   Protoporphyrinogen Ix [mitochondrion] => Protoporphyrinogen Ix [cytoplasm]
   MetaNetX MNXR103127

16. Protoporphyrinogen oxidase (aerobic), EC 1.3.3.4
   1.5 Oxygen + Protoporphyrinogen Ix + 0.910841 prot_standard => 3 H2O + Protoporphyrin  (cytoplasm)
   MetaNetX MNXR103128

17. Ferrochelatase, EC 4.99.1.1
   Iron (Fe2+) + Protoporphyrin + 0.910841 prot_standard => 2 H+ + Protoheme  (cytoplasm)
   Rhea 22584, 22585; KEGG R00310; MetaNetX MNXR99471

18. Protoporphyrinogen oxidase (aerobic)
   3 Oxygen + Protoporphyrinogen Ix + 43.8181 prot_O55241 => 3 Hydrogen Peroxide + Protoporphyrin  (cytoplasm)
   Genes: Ppox

19. Protoporphyrinogen oxidase  mitochondrial, EC 1.3.3.4
   3 Oxygen [mitochondrion] + 2 Protoporphyrinogen Ix [mitochondrion] + 43.8181 prot_O55241 [cytoplasm] => 6 H2O [mitochondrion] + 2 Protoporphyrin [mitochondrion]
   Genes: Ppox
   MetaNetX MNXR103128

20. Ferrochelatase  mitochondrial, EC 4.99.1.1
   Iron (Fe2+) [mitochondrion] + Protoporphyrin [mitochondrion] + 107.768 prot_A0A494B9Y8 [cytoplasm] => 2 H+ [mitochondrion] + Protoheme [mitochondrion]
   Genes: Fech
   Rhea 22584, 22585; KEGG R00310; MetaNetX MNXR99471

21. Uroporphyrinogen Decarboxylase
   Uroporphyrinogeni + 4 H+ + 0.389046 prot_A0A0A0MQG7 => 4 CO2 + Coproporphyrinogen I  (cytoplasm)
   Genes: Urod

Genes: Blvrb, Blvra, Cpox, Fech, Cybrd1, Hmbs, Urod, Alad, Ppox, Uros